1496.3081.PATRIC.KEGGprot.bhi (csbl/cdifficile_diet_interactions): Glyoxylate and dicarboxylate metabolism
Organism: an organism or community that the file does not name
8 reactions and 19 genes.
The model file names no subsystems; reactions are grouped by the subsystem or pathway that their identifiers have in BiGG, VMH, KEGG or MetaCyc, so a group may be only a fragment of its pathway.
Identifiers like pab:PAB2442 are KEGG genes, often of other species, which seem to stand in for this genome's matching genes.

reaction | equation | compartment | EC | gene rule | PMID
Nad+ Oxidoreductase | NAD + Formate => NADH + CO2 | cytosol | 1.17.1.9, 1.2.1.2 | pab:PAB2442 or tos:Theos_1375 or soh:D1869_01445 or colw:A3Q33_18170 or laqu:R2C4_16760 | -
2-Keto-4-Hydroxyglutaric Aldolase | 4-Hydroxy-2-oxoglutarate <=> Glyoxalate + Pyruvate | cytosol | 4.1.3.16, 4.1.3.42 | cdc:CD196_3441 | -
Aminomethyltransferase | Tetrahydrofolate + NAD + Glycine <=> NADH + CO2 + NH3 + 5-10-Methylenetetrahydrofolate | cytosol | 1.4.4.2, 1.8.1.4, 2.1.2.10 | cdf:CD630_16570 or cdc:CD196_1581 or dsl:Dacsa_3563 or cdc:CD196_0040 or cdf:CD630_07290 or cdc:CD196_0669 | -
CAT | 2 H2O2 => 2 H2O + O2 | cytosol | 1.11.1.21, 1.11.1.6 | rsa:RSal33209_0845 | -
Phosphoglycolate Phosphatase, Glyoxysomal | 2-Phosphoglycolate + H2O => Phosphate + Glycolate | cytosol | 3.1.3.18 | cdc:CD196_2412 or cdc:CD196_3397 | -
(S)-2-Hydroxy-Acid Oxidase | Glycolate + O2 => H2O2 + Glyoxalate | cytosol | 1.1.3.15 | cdf:CD630_11730 or bts:Btus_1991 or drt:Dret_2012 | -
(R)-Glycerate:NADP+ oxidoreductase | NADP + Glycerate <=> NADPH + H+ + Tartronate semialdehyde | cytosol | 1.1.1.60 | cdc:CD196_2655 | -
2-Hydroxy-3-Oxopropionate Reductase | NAD + Glycerate <=> NADH + H+ + Tartronate semialdehyde | cytosol | 1.1.1.60 | cdc:CD196_2655 | -

Genes: pab:PAB2442, tos:Theos_1375, soh:D1869_01445, colw:A3Q33_18170, laqu:R2C4_16760, cdc:CD196_3441, cdf:CD630_16570, cdc:CD196_1581, dsl:Dacsa_3563, cdc:CD196_0040, cdf:CD630_07290, cdc:CD196_0669, cdf:CD630_11730, bts:Btus_1991, drt:Dret_2012, rsa:RSal33209_0845, cdc:CD196_2412, cdc:CD196_3397, cdc:CD196_2655